A KEGG organism pathway
Organism: Leptotrichia sp. oral taxon 847 (Prokaryotes > Bacteria > Fusobacteriota > Leptotrichia)
The steps and any description are KEGG's general ones. This genome's genes are matched to them by orthology.
Only part of this genome's gene assignments is listed here.

Reactions
  Sulfur-carrier protein => Adenylyl-[sulfur-carrier protein]. Sulfur-carrier protein + ATP <=> Adenylyl-[sulfur-carrier protein] + Diphosphate (R07459, EC 2.7.7.73). Catalysed by sulfur carrier protein ThiS adenylyltransferase: AXF11_08180.
  Adenylyl-[sulfur-carrier protein] => Thiocarboxy-[sulfur-carrier protein]. [Enzyme]-S-sulfanylcysteine + Adenylyl-[sulfur-carrier protein] + Reduced acceptor <=> AMP + Thiocarboxy-[sulfur-carrier protein] + [Enzyme]-cysteine + Acceptor (R07461, EC 2.8.1.4). Catalysed by tRNA uracil 4-sulfurtransferase: AXF11_08055.
  1-Deoxy-D-xylulose 5-phosphate + Iminoglycine + Thiocarboxy-[sulfur-carrier protein] => 2-[(2R,5Z)-2-Carboxy-4-methylthiazol-5(2H)-ylidene]ethyl phosphate. 1-Deoxy-D-xylulose 5-phosphate + Iminoglycine + Thiocarboxy-[sulfur-carrier protein] <=> 2-[(2R,5Z)-2-Carboxy-4-methylthiazol-5(2H)-ylidene]ethyl phosphate + Sulfur-carrier protein + 2 H2O (R10247, EC 2.8.1.10). Catalysed by thiazole synthase: AXF11_08185.
  4-Amino-5-hydroxymethyl-2-methylpyrimidine diphosphate + 2-(2-Carboxy-4-methylthiazol-5-yl)ethyl phosphate => Thiamin monophosphate. 4-Amino-5-hydroxymethyl-2-methylpyrimidine diphosphate + 2-(2-Carboxy-4-methylthiazol-5-yl)ethyl phosphate <=> Thiamin monophosphate + Diphosphate + CO2 (R10712, EC 2.5.1.3). Catalysed by thiamine-phosphate pyrophosphorylase: AXF11_08165, AXF11_08195.
  Thiamin monophosphate => Thiamine. Thiamin monophosphate + H2O <=> Thiamine + Orthophosphate (R02135, EC 3.1.3.100). Catalysed by ribosome biogenesis GTPase / thiamine phosphate phosphatase: AXF11_07135.
  Thiamine => Thiamin diphosphate. ATP + Thiamine <=> AMP + Thiamin diphosphate (R00619, EC 2.7.6.2). Catalysed by thiamine pyrophosphokinase: AXF11_04385.
  4-Amino-5-hydroxymethyl-2-methylpyrimidine diphosphate + 4-Methyl-5-(2-phosphooxyethyl)thiazole => Thiamin monophosphate. 4-Amino-5-hydroxymethyl-2-methylpyrimidine diphosphate + 4-Methyl-5-(2-phosphooxyethyl)thiazole <=> Diphosphate + Thiamin monophosphate (R03223, EC 2.5.1.3). Catalysed by thiamine-phosphate pyrophosphorylase: AXF11_08165, AXF11_08195.
  Thiamin diphosphate => Thiamin monophosphate. Thiamin diphosphate + H2O <=> Thiamin monophosphate + Orthophosphate (R00615, EC 3.6.1.-). Catalysed by ribosome biogenesis GTPase / thiamine phosphate phosphatase: AXF11_07135.
  Thiamin diphosphate => Thiamin triphosphate. Thiamin diphosphate + ADP <=> Thiamin triphosphate + AMP (R11319, EC 2.7.4.3). Catalysed by adenylate kinase: AXF11_04740.
  D-Glyceraldehyde 3-phosphate + Pyruvate => 1-Deoxy-D-xylulose 5-phosphate. Pyruvate + D-Glyceraldehyde 3-phosphate <=> 1-Deoxy-D-xylulose 5-phosphate + CO2 (R05636, EC 2.2.1.7). Catalysed by 1-deoxy-D-xylulose-5-phosphate synthase: AXF11_01945.
  [Enzyme]-cysteine + L-Cysteine => [Enzyme]-S-sulfanylcysteine. [Enzyme]-cysteine + L-Cysteine <=> [Enzyme]-S-sulfanylcysteine + L-Alanine (R07460, EC 2.8.1.7). Catalysed by cysteine desulfurase: AXF11_07945, AXF11_08045.

The pathway described above: Thiamine metabolism - Leptotrichia sp. oral taxon 847
KEGG pathway lot00730
Class: Metabolism > Metabolism of cofactors and vitamins
